One subsystem of filtered-Reactions.tbl (DriesClose/Validation-PaRMMoSaHN), a genome-scale metabolic model of an organism or community that the file does not name: 21 reactions and 11 genes.

- H2O + Sucrose → D-Glucose + D-Fructose in the cytosol. sucrose glucohydrolase (EC 3.2.1.26, 3.2.1.48), encoded by BPNJPA_01005 or BPNJPA_02925 or BPNJPA_03020 or BPNJPA_04105 or BPNJPA_11540 or BPNJPA_13030. KEGG R00801, R06087; MetaNetX MNXR104638.
- Maltose + Amylotriose ⇌ D-Glucose + Maltotetraose in the cytosol. Amylomaltase (maltotriose) (EC 2.4.1.25, 2.4.1.3), encoded by BPNJPA_01010 or BPNJPA_01015. MetaNetX MNXR95800.
- Maltose + Maltotetraose ⇌ D-Glucose + Maltopentaose in the cytosol. Amylomaltase (maltotetraose) (EC 2.4.1.25, 2.4.1.3), encoded by BPNJPA_01010 or BPNJPA_01015. MetaNetX MNXR95801.
- Maltose + Maltopentaose ⇌ D-Glucose + Maltohexaose in the cytosol. Amylomaltase (maltopentaose) (EC 2.4.1.25, 2.4.1.3), encoded by BPNJPA_01010 or BPNJPA_01015. MetaNetX MNXR95802.
- Maltose + Maltohexaose ⇌ D-Glucose + Maltoheptaose in the cytosol. Amylomaltase (maltohexaose) (EC 2.4.1.25, 2.4.1.3), encoded by BPNJPA_01010 or BPNJPA_01015. MetaNetX MNXR95803.
- Ribose 1-phosphate ⇌ ribose-5-phosphate in the cytosol. D-Ribose 1,5-phosphomutase (EC 5.4.2.7, 2.7.5.6), encoded by BPNJPA_00425 or BPNJPA_02975. MetaNetX MNXR106810.
- alpha-D-Hexose 1-phosphate ⇌ alpha-D-Hexose 6-phosphate in the cytosol. alpha-D-Hexose 1-phosphate 1,6-phosphomutase (EC 5.4.2.2, 2.7.5.1), encoded by BPNJPA_02975. KEGG R03319; MetaNetX MNXR108091.
- H2O + Amylotriose → Maltose + D-Glucose in the cytosol. Maltodextrin glucosidase (maltotriose) (EC 3.2.1.20), encoded by BPNJPA_01005 or BPNJPA_02925. MetaNetX MNXR101619.
- H2O + Maltose → 2 D-Glucose in the cytosol. maltose glucohydrolase (EC 3.2.1.20), encoded by BPNJPA_01005 or BPNJPA_02925. KEGG R00028; MetaNetX MNXR101350.
- Phosphate + Starch → Glucose-1-phosphate + Amylose in the cytosol. 1,4-alpha-D-Glucan:orthophosphate alpha-D-glucosyltransferase (EC 2.4.1.1), encoded by BPNJPA_01010 or BPNJPA_01015 or BPNJPA_03640.
- Glucose-1-phosphate ⇌ D-glucose-6-phosphate in the cytosol. alpha-D-Glucose 1-phosphate 1,6-phosphomutase (EC 5.4.2.2, 2.7.5.1), encoded by BPNJPA_02975. KEGG R08639; MetaNetX MNXR102548.
- Phosphate + branching glycogen ⇌ Glucose-1-phosphate + glycogen(n-1)branch in the cytosol. glycogen phosphorylase (EC 2.4.1.1), encoded by BPNJPA_01010 or BPNJPA_01015 or BPNJPA_03640.
- Glucose-1-phosphate ⇌ beta-D-Glucose 6-phosphate in the cytosol. alpha-D-glucose 1,6-phosphomutase (EC 5.4.2.2, 2.7.5.1), encoded by BPNJPA_02975.
- 5 H2O + Dextrin → 6 D-Glucose in the cytosol. Maltodextrin glucosidase (dextrin) (EC 3.2.1.20), encoded by BPNJPA_01005 or BPNJPA_02925.
- H2O + alpha-Maltose → 2 ALPHA-D-GLUCOSE in the cytosol. maltose glucohydrolase (EC 3.2.1.20), encoded by BPNJPA_01005 or BPNJPA_02925.
- H2O + beta-Maltose → 2 ALPHA-D-GLUCOSE in the cytosol. maltose glucohydrolase (EC 3.2.1.20), encoded by BPNJPA_01005 or BPNJPA_02925.
- H2O + Sucrose → beta-D-Glucose + D-Fructose in the cytosol. sucrose glucohydrolase (EC 3.2.1.20), encoded by BPNJPA_01005 or BPNJPA_02925.
- H2O + Sucrose → D-Fructose + ALPHA-D-GLUCOSE in the cytosol. sucrose glucohydrolase (EC 3.2.1.20), encoded by BPNJPA_01005 or BPNJPA_02925.
- Ribose 1-phosphate ⇌ alpha-D-Ribose 5-phosphate in the cytosol. D-Ribose 1,5-phosphomutase (EC 5.4.2.7, 2.7.5.6), encoded by BPNJPA_00425 or BPNJPA_02975.
- Phosphate + Dextrin → Glucose-1-phosphate + Amylose in the cytosol. R06185 (EC 2.4.1.1), encoded by BPNJPA_01010 or BPNJPA_01015 or BPNJPA_03640.
- 3 H2O + Maltodextrin → 4 D-Glucose in the cytosol. maltodextrin glucosidase (EC 3.2.1.20), encoded by BPNJPA_01005 or BPNJPA_02925.

Genes: BPNJPA_01005, BPNJPA_02925, BPNJPA_03020, BPNJPA_04105, BPNJPA_11540, BPNJPA_13030, BPNJPA_02975, BPNJPA_00425, BPNJPA_01010, BPNJPA_01015, BPNJPA_03640

Subsystem: glycogen degradation I